One subsystem of AGORA2 Pseudomonas aeruginosa 213BR, a genome-scale metabolic model of Pseudomonas aeruginosa 213BR, version 2.01: 26 reactions and 60 genes.
Reactions are grouped by the subsystem they have in other AGORA2 strains.

1. aspartate kinase, irreversible
   L-aspartate + ATP -> 4-Phospho-L-aspartate + ADP  (cytoplasm)
   Genes: 1051004.3.947.peg

2. aspartate-semialdehyde dehydrogenase, EC 1.2.1.11
   L-Aspartate 4-semialdehyde + NADP+ + phosphate <-> 4-Phospho-L-aspartate + H+ + NADPH  (cytoplasm)
   Genes: 1051004.3.3624_2.peg or 1051004.3.3820_2.peg

3. Choline sulfate sulfohydrolase, EC 3.1.6.6
   Choline sulfate + H2O -> Choline + H+ + sulfate  (cytoplasm)
   Genes: WP_003097323.1 or IAK_RS0100190

4. choline dehydrogenase, EC 1.1.1.-, 1.1.1.1
   Choline + NAD+ -> betaine aldehyde + H+ + NADH  (cytoplasm)
   Genes: IAK_RS0130400 or WP_004351412.1 or IAK_RS0111250 or WP_003118209.1 or IAK_RS0110630 or IAK_RS0111860 or IAK_RS0129435 or IAK_RS0106190 or WP_003113628.1 or IAK_RS0112280 or IAK_RS0130680 or IAK_RS0107650 or WP_009876076.1

5. betaine-aldehyde dehydrogenase, EC 1.2.1.8
   betaine aldehyde + H2O + NAD+ -> glycine betaine + 2 H+ + NADH  (cytoplasm)
   Genes: IAK_RS0130405

6. betaine-aldehyde dehydrogenase, EC 1.2.1.8
   betaine aldehyde + H2O + NADP+ -> glycine betaine + 2 H+ + NADPH  (cytoplasm)
   Genes: IAK_RS0130405

7. Creatine amidinohydrolase
   creatine + H2O <-> Sarcosine + Urea  (cytoplasm)
   Genes: IAK_RS0107600

8. sarcosine oxidase, EC 1.5.3.1
   H2O + O2 + Sarcosine -> formaldehyde + Glycine + Hydrogen peroxide  (cytoplasm)
   Genes: IAK_RS0130625 and IAK_RS0130635

9. glycine-cleavage complex, EC 1.4.4.2
   Glycine + H+ + Lipoylprotein -> S-Aminomethyldihydrolipoylprotein + CO2  (cytoplasm)
   Genes: IAK_RS0113140 or IAK_RS0129570

10. glycine cleavage complex, EC 2.1.2.10
   S-Aminomethyldihydrolipoylprotein + 5,6,7,8-Tetrahydrofolate -> Dihydrolipolprotein + 5,10-Methylenetetrahydrofolate + Ammonium  (cytoplasm)
   Genes: ((IAK_RS0129580 or IAK_RS0113125) and (IAK_RS0113145 or IAK_RS0129575)) or IAK_RS0105145 or WP_016851912.1

11. glycine-cleavage complex, EC 1.8.1.4
   Dihydrolipolprotein + NAD+ -> H+ + Lipoylprotein + NADH  (cytoplasm)
   Genes: IAK_RS0127565 or ((IAK_RS0129575 or IAK_RS0113145) and (IAK_RS0113140 or IAK_RS0129570)) or unknown genes and (IAK_RS0129575 or IAK_RS0113145))

12. Glycine Hydroxymethyltransferase, Reversible, EC 2.1.2.1
   L-serine + 5,6,7,8-Tetrahydrofolate <-> Glycine + H2O + 5,10-Methylenetetrahydrofolate  (cytoplasm)
   Genes: 1051004.3.2648.peg or 1051004.3.5254.peg or 1051004.3.6114.peg

13. Threonine Aldolase, EC 4.1.2.5
   L-threonine <-> Acetaldehyde + Glycine  (cytoplasm)
   Genes: 1051004.3.6112.peg or 1051004.3.945.peg

14. pro-D[c]:oxygen oxidoreductase (deaminating), EC 1.4.3.3
   O2 + D-proline -> 1-pyrroline-2-carboxylate + Hydrogen peroxide + H+  (cytoplasm)
   Genes: WP_003117443.1 or IAK_RS0106815

15. glycerate dehydrogenase, EC 1.1.1.29
   H+ + 3-hydroxypyruvate + NADH <-> D-glycerate + NAD+  (cytoplasm)
   Genes: IAK_RS0122110 or IAK_RS0122110 or IAK_RS0126455 or WP_016264172.1 or IAK_RS0122110

16. Glycerate dehydrogenase (NADP), EC 1.1.1.79, 1.1.1.81
   H+ + 3-hydroxypyruvate + NADPH <-> D-glycerate + NADP+  (cytoplasm)
   Genes: IAK_RS0122110 or IAK_RS0122110

17. homoserine dehydrogenase (NADH), EC 1.1.1.3
   L-homoserine + NAD+ <-> L-Aspartate 4-semialdehyde + H+ + NADH  (cytoplasm)
   Genes: 1051004.3.4244.peg

18. homoserine dehydrogenase (NADPH), EC 1.1.1.3
   L-homoserine + NADP+ <-> L-Aspartate 4-semialdehyde + H+ + NADPH  (cytoplasm)
   Genes: 1051004.3.4244.peg

19. homoserine kinase, EC 2.7.1.39
   ATP + L-homoserine -> ADP + H+ + O-phosphonato-L-homoserine(2-)  (cytoplasm)
   Genes: 1051004.3.1868_6.peg or 1051004.3.6199_6.peg

20. Threonine Synthase, EC 4.2.3.1
   H2O + O-phosphonato-L-homoserine(2-) -> phosphate + L-threonine  (cytoplasm)
   Genes: 1051004.3.4243.peg

21. L-Threonine Deaminase, EC 4.3.1.19
   L-threonine -> 2-Oxobutanoate + Ammonium  (cytoplasm)
   Genes: 1051004.3.1419_3.peg or 1051004.3.348_3.peg

22. 3-Phospho-D-glycerateNAD+ 2-oxidoreductase, EC 1.1.1.95
   3-Phospho-D-glycerate + NAD+ <-> 3-phosphonatooxypyruvate(3-) + H+ + NADH  (cytoplasm)
   Genes: 1051004.3.5283.peg

23. Phosphoserine Transaminase, EC 2.6.1.52
   3-phosphonatooxypyruvate(3-) + L-glutamate -> 2-Oxoglutarate + O-Phospho-L-serine  (cytoplasm)
   Genes: 1051004.3.3669_2.peg

24. Phosphoserine Phosphatase (L-Serine), EC 3.1.3.3
   H2O + O-Phospho-L-serine -> phosphate + L-serine  (cytoplasm)
   Genes: 1051004.3.1173_4.peg or 1051004.3.1230_4.peg or 1051004.3.353_4.peg or 1051004.3.3761_4.peg or 1051004.3.5629_4.peg or 1051004.3.5986_4.peg or 1051004.3.6251_4.peg

25. L-Serine hydro-lyase (adding homocysteine)
   Hydrogen sulfide + L-serine -> L-cysteine + H2O  (cytoplasm)
   Genes: IAK_RS0102050 or WP_003100955.1

26. d_Serine deaminase, EC 4.3.1.18
   D-serine -> Ammonium + Pyruvate  (cytoplasm)
   Genes: IAK_RS0119450 or WP_003098735.1

Genes: 1051004.3.3624_2.peg, 1051004.3.3820_2.peg, 1051004.3.947.peg, IAK_RS0130405, IAK_RS0130400, WP_004351412.1, IAK_RS0111250, WP_003118209.1, IAK_RS0110630, IAK_RS0111860, IAK_RS0129435, IAK_RS0106190, WP_003113628.1, IAK_RS0112280, IAK_RS0130680, IAK_RS0107650, WP_009876076.1, WP_003097323.1, IAK_RS0100190, IAK_RS0107600, IAK_RS0102050, WP_003100955.1, WP_003117443.1, IAK_RS0106815, IAK_RS0113140, IAK_RS0129570, IAK_RS0129580, IAK_RS0113125, IAK_RS0113145, IAK_RS0129575, IAK_RS0105145, WP_016851912.1, IAK_RS0127565, 1051004.3.2648.peg, 1051004.3.5254.peg, 1051004.3.6114.peg, IAK_RS0122110, IAK_RS0126455, WP_016264172.1, 1051004.3.4244.peg, 1051004.3.1868_6.peg, 1051004.3.6199_6.peg, 1051004.3.5283.peg, 1051004.3.3669_2.peg, 1051004.3.1173_4.peg, 1051004.3.1230_4.peg, 1051004.3.353_4.peg, 1051004.3.3761_4.peg, 1051004.3.5629_4.peg, 1051004.3.5986_4.peg, 1051004.3.6251_4.peg, IAK_RS0130625, IAK_RS0130635, IAK_RS0119450, WP_003098735.1, 1051004.3.6112.peg, 1051004.3.945.peg, 1051004.3.1419_3.peg, 1051004.3.348_3.peg, 1051004.3.4243.peg

Subsystem: Glycine, serine, alanine, and threonine metabolism